Fatty acid metabolism - Curtobacterium sp. MR_MD2014
KEGG pathway cum01212
Organism: Curtobacterium sp. MR_MD2014 (Prokaryotes > Bacteria > Actinomycetota > Curtobacterium)
Projected from a reference pathway through KEGG orthologs, so not all of it need apply to this organism.
Class: Pathway map

beta-Oxidation (module M00087, partly present)
1) Palmitoyl-CoA => trans-Hexadec-2-enoyl-CoA. Palmitoyl-CoA + FAD <=> trans-Hexadec-2-enoyl-CoA + FADH2 (R01279, EC 1.3.3.6, 1.3.8.7). Catalysed by acyl-CoA oxidase: NI26_07765; acyl-CoA dehydrogenase: NI26_06870.
2) trans-Hexadec-2-enoyl-CoA <=> (S)-3-Hydroxyhexadecanoyl-CoA. Reaction R04738. No gene is listed for this step.
3) (S)-3-Hydroxyhexadecanoyl-CoA <=> 3-Oxopalmitoyl-CoA. Reaction R04737. No gene is listed for this step.
4) 3-Oxopalmitoyl-CoA <=> Tetradecanoyl-CoA + Acetyl-CoA. Tetradecanoyl-CoA + Acetyl-CoA <=> CoA + 3-Oxopalmitoyl-CoA (R03991, EC 2.3.1.16). Catalysed by acetyl-CoA acyltransferase: NI26_07290.
5) Tetradecanoyl-CoA => trans-Tetradec-2-enoyl-CoA. Tetradecanoyl-CoA + FAD <=> trans-Tetradec-2-enoyl-CoA + FADH2 (R03990, EC 1.3.3.6, 1.3.8.7). Catalysed by acyl-CoA oxidase: NI26_07765; acyl-CoA dehydrogenase: NI26_06870.
6) trans-Tetradec-2-enoyl-CoA <=> (S)-3-Hydroxytetradecanoyl-CoA. Reaction R04740. No gene is listed for this step.
7) (S)-3-Hydroxytetradecanoyl-CoA <=> 3-Oxotetradecanoyl-CoA. Reaction R04739. No gene is listed for this step.
8) 3-Oxotetradecanoyl-CoA <=> Lauroyl-CoA + Acetyl-CoA. Lauroyl-CoA + Acetyl-CoA <=> CoA + 3-Oxotetradecanoyl-CoA (R03858, EC 2.3.1.16). Catalysed by acetyl-CoA acyltransferase: NI26_07290.
9) Lauroyl-CoA => 2-trans-Dodecenoyl-CoA. Lauroyl-CoA + FAD <=> 2-trans-Dodecenoyl-CoA + FADH2 (R03857, EC 1.3.3.6, 1.3.8.7). Catalysed by acyl-CoA oxidase: NI26_07765; acyl-CoA dehydrogenase: NI26_06870.
10) 2-trans-Dodecenoyl-CoA <=> (S)-3-Hydroxydodecanoyl-CoA. Reaction R04170. No gene is listed for this step.
11) (S)-3-Hydroxydodecanoyl-CoA <=> 3-Oxododecanoyl-CoA. Reaction R04741. No gene is listed for this step.
12) 3-Oxododecanoyl-CoA <=> Decanoyl-CoA + Acetyl-CoA. Decanoyl-CoA + Acetyl-CoA <=> CoA + 3-Oxododecanoyl-CoA (R04742, EC 2.3.1.16). Catalysed by acetyl-CoA acyltransferase: NI26_07290.
13) Decanoyl-CoA => trans-Dec-2-enoyl-CoA. Decanoyl-CoA + FAD <=> trans-Dec-2-enoyl-CoA + FADH2 (R04754, EC 1.3.3.6, 1.3.8.7). Catalysed by acyl-CoA oxidase: NI26_07765; acyl-CoA dehydrogenase: NI26_06870.
14) trans-Dec-2-enoyl-CoA <=> (S)-Hydroxydecanoyl-CoA. Reaction R04744. No gene is listed for this step.
15) (S)-Hydroxydecanoyl-CoA <=> 3-Oxodecanoyl-CoA. Reaction R04743. No gene is listed for this step.
16) 3-Oxodecanoyl-CoA <=> Octanoyl-CoA + Acetyl-CoA. Octanoyl-CoA + Acetyl-CoA <=> CoA + 3-Oxodecanoyl-CoA (R03778, EC 2.3.1.16). Catalysed by acetyl-CoA acyltransferase: NI26_07290.
17) Octanoyl-CoA => trans-Oct-2-enoyl-CoA. Octanoyl-CoA + FAD <=> trans-Oct-2-enoyl-CoA + FADH2 (R03777, EC 1.3.3.6, 1.3.8.7). Catalysed by acyl-CoA oxidase: NI26_07765; acyl-CoA dehydrogenase: NI26_06870.
18) trans-Oct-2-enoyl-CoA <=> (S)-3-Hydroxyoctanoyl-CoA. Reaction R04746. No gene is listed for this step.
19) (S)-3-Hydroxyoctanoyl-CoA <=> 3-Oxooctanoyl-CoA. Reaction R04745. No gene is listed for this step.
20) 3-Oxooctanoyl-CoA <=> Hexanoyl-CoA + Acetyl-CoA. Hexanoyl-CoA + Acetyl-CoA <=> CoA + 3-Oxooctanoyl-CoA (R04747, EC 2.3.1.16). Catalysed by acetyl-CoA acyltransferase: NI26_07290.
21) Hexanoyl-CoA => trans-Hex-2-enoyl-CoA. Hexanoyl-CoA + FAD <=> trans-Hex-2-enoyl-CoA + FADH2 (R04751, EC 1.3.3.6, 1.3.8.7). Catalysed by acyl-CoA oxidase: NI26_07765; acyl-CoA dehydrogenase: NI26_06870.
22) trans-Hex-2-enoyl-CoA <=> (S)-Hydroxyhexanoyl-CoA. Reaction R04749. No gene is listed for this step.
23) (S)-Hydroxyhexanoyl-CoA <=> 3-Oxohexanoyl-CoA. Reaction R04748. No gene is listed for this step.
24) 3-Oxohexanoyl-CoA <=> Butanoyl-CoA + Acetyl-CoA. Acetyl-CoA + Butanoyl-CoA <=> CoA + 3-Oxohexanoyl-CoA (R01177, EC 2.3.1.16). Catalysed by acetyl-CoA acyltransferase: NI26_07290.
25) Butanoyl-CoA <=> Crotonoyl-CoA. Butanoyl-CoA + FAD <=> FADH2 + Crotonoyl-CoA (R01175, EC 1.3.3.6, 1.3.8.7). Catalysed by acyl-CoA oxidase: NI26_07765; acyl-CoA dehydrogenase: NI26_06870.
26) Crotonoyl-CoA <=> (S)-3-Hydroxybutanoyl-CoA. Reaction R03026. No gene is listed for this step.
27) (S)-3-Hydroxybutanoyl-CoA <=> Acetoacetyl-CoA. Reaction R01975. No gene is listed for this step.
28) Acetoacetyl-CoA <=> Acetyl-CoA. 2 Acetyl-CoA <=> CoA + Acetoacetyl-CoA (R00238, EC 2.3.1.16). Catalysed by acetyl-CoA acyltransferase: NI26_07290.

Further reactions
- Acetyl-[acyl-carrier protein] + Malonyl-[acyl-carrier protein] => Acetoacetyl-[acp]. Acetyl-[acyl-carrier protein] + Malonyl-[acyl-carrier protein] <=> Acetoacetyl-[acp] + CO2 + Acyl-carrier protein (R04355, EC 2.3.1.179). Catalysed by 3-oxoacyl-[acyl-carrier-protein] synthase II: NI26_06820.
- Acetoacetyl-[acp] => (3R)-3-Hydroxybutanoyl-[acyl-carrier protein]. (3R)-3-Hydroxybutanoyl-[acyl-carrier protein] + NADP+ <=> Acetoacetyl-[acp] + NADPH + H+ (R04533, EC 1.1.1.100). Catalysed by 3-oxoacyl-[acyl-carrier protein] reductase: NI26_02775, NI26_05820, NI26_13520.
- Butyryl-[acp] + Malonyl-[acyl-carrier protein] => 3-Oxohexanoyl-[acp]. Butyryl-[acp] + Malonyl-[acyl-carrier protein] <=> 3-Oxohexanoyl-[acp] + CO2 + Acyl-carrier protein (R04952, EC 2.3.1.179). Catalysed by 3-oxoacyl-[acyl-carrier-protein] synthase II: NI26_06820.
- 3-Oxohexanoyl-[acp] => (3R)-3-Hydroxyhexanoyl-[acyl-carrier protein]. (3R)-3-Hydroxyhexanoyl-[acyl-carrier protein] + NADP+ <=> 3-Oxohexanoyl-[acp] + NADPH + H+ (R04953, EC 1.1.1.100). Catalysed by 3-oxoacyl-[acyl-carrier protein] reductase: NI26_02775, NI26_05820, NI26_13520.
- Hexanoyl-[acp] + Malonyl-[acyl-carrier protein] => 3-Oxooctanoyl-[acp]. Hexanoyl-[acp] + Malonyl-[acyl-carrier protein] <=> 3-Oxooctanoyl-[acp] + CO2 + Acyl-carrier protein (R04957, EC 2.3.1.179). Catalysed by 3-oxoacyl-[acyl-carrier-protein] synthase II: NI26_06820.
- 3-Oxooctanoyl-[acp] => (3R)-3-Hydroxyoctanoyl-[acyl-carrier protein]. (3R)-3-Hydroxyoctanoyl-[acyl-carrier protein] + NADP+ <=> 3-Oxooctanoyl-[acp] + NADPH + H+ (R04536, EC 1.1.1.100). Catalysed by 3-oxoacyl-[acyl-carrier protein] reductase: NI26_02775, NI26_05820, NI26_13520.
- Octanoyl-[acp] + Malonyl-[acyl-carrier protein] => 3-Oxodecanoyl-[acp]. Octanoyl-[acp] + Malonyl-[acyl-carrier protein] <=> 3-Oxodecanoyl-[acp] + CO2 + Acyl-carrier protein (R04960, EC 2.3.1.179). Catalysed by 3-oxoacyl-[acyl-carrier-protein] synthase II: NI26_06820.
- 3-Oxodecanoyl-[acp] => (3R)-3-Hydroxydecanoyl-[acyl-carrier protein]. (3R)-3-Hydroxydecanoyl-[acyl-carrier protein] + NADP+ <=> 3-Oxodecanoyl-[acp] + NADPH (R04534, EC 1.1.1.100). Catalysed by 3-oxoacyl-[acyl-carrier protein] reductase: NI26_02775, NI26_05820, NI26_13520.
- Decanoyl-[acp] + Malonyl-[acyl-carrier protein] => 3-Oxododecanoyl-[acp]. Decanoyl-[acp] + Malonyl-[acyl-carrier protein] <=> 3-Oxododecanoyl-[acp] + CO2 + Acyl-carrier protein (R04963, EC 2.3.1.179). Catalysed by 3-oxoacyl-[acyl-carrier-protein] synthase II: NI26_06820.
- 3-Oxododecanoyl-[acp] => (3R)-3-Hydroxydodecanoyl-[acyl-carrier protein]. (3R)-3-Hydroxydodecanoyl-[acyl-carrier protein] + NADP+ <=> 3-Oxododecanoyl-[acp] + NADPH + H+ (R04964, EC 1.1.1.100). Catalysed by 3-oxoacyl-[acyl-carrier protein] reductase: NI26_02775, NI26_05820, NI26_13520.
- Dodecanoyl-[acyl-carrier protein] + Malonyl-[acyl-carrier protein] => 3-Oxotetradecanoyl-[acp]. Dodecanoyl-[acyl-carrier protein] + Malonyl-[acyl-carrier protein] <=> 3-Oxotetradecanoyl-[acp] + CO2 + Acyl-carrier protein (R04726, EC 2.3.1.179). Catalysed by 3-oxoacyl-[acyl-carrier-protein] synthase II: NI26_06820.
- 3-Oxotetradecanoyl-[acp] => (3R)-3-Hydroxytetradecanoyl-[acyl-carrier protein]. (3R)-3-Hydroxytetradecanoyl-[acyl-carrier protein] + NADP+ <=> 3-Oxotetradecanoyl-[acp] + NADPH + H+ (R04566, EC 1.1.1.100). Catalysed by 3-oxoacyl-[acyl-carrier protein] reductase: NI26_02775, NI26_05820, NI26_13520.
- Tetradecanoyl-[acp] + Malonyl-[acyl-carrier protein] => 3-Oxohexadecanoyl-[acp]. Tetradecanoyl-[acp] + Malonyl-[acyl-carrier protein] <=> 3-Oxohexadecanoyl-[acp] + CO2 + Acyl-carrier protein (R04968, EC 2.3.1.179). Catalysed by 3-oxoacyl-[acyl-carrier-protein] synthase II: NI26_06820.
- 3-Oxohexadecanoyl-[acp] => (3R)-3-Hydroxypalmitoyl-[acyl-carrier protein]. (3R)-3-Hydroxypalmitoyl-[acyl-carrier protein] + NADP+ <=> 3-Oxohexadecanoyl-[acp] + NADPH + H+ (R04543, EC 1.1.1.100). Catalysed by 3-oxoacyl-[acyl-carrier protein] reductase: NI26_02775, NI26_05820, NI26_13520.
- (6Z,9Z,12Z,15Z,18Z,21Z)-Tetracosahexaenoyl-CoA => (2E,6Z,9Z,12Z,15Z,18Z,21Z)-Tetracosaheptaenoyl-CoA. (6Z,9Z,12Z,15Z,18Z,21Z)-Tetracosahexaenoyl-CoA + Oxygen <=> (2E,6Z,9Z,12Z,15Z,18Z,21Z)-Tetracosaheptaenoyl-CoA + Hydrogen peroxide (R07934, EC 1.3.3.6). Catalysed by acyl-CoA oxidase: NI26_07765.
- (6Z,9Z,12Z,15Z,18Z)-Tetracosapentaenoyl-CoA => (2E,6Z,9Z,12Z,15Z,18Z)-Tetracosahexaenoyl-CoA. (6Z,9Z,12Z,15Z,18Z)-Tetracosapentaenoyl-CoA + Oxygen <=> (2E,6Z,9Z,12Z,15Z,18Z)-Tetracosahexaenoyl-CoA + Hydrogen peroxide (R07950, EC 1.3.3.6). Catalysed by acyl-CoA oxidase: NI26_07765.
- Acetyl-CoA + Malonyl-[acyl-carrier protein] => Acetoacetyl-[acp]. Acetyl-CoA + Malonyl-[acyl-carrier protein] <=> Acetoacetyl-[acp] + CoA + CO2 (R10707, EC 2.3.1.180). Catalysed by 3-oxoacyl-[acyl-carrier-protein] synthase III: NI26_06830, NI26_07365, NI26_13125.
- Hexadecanoic acid => Palmitoyl-CoA. ATP + Hexadecanoic acid + CoA <=> AMP + Palmitoyl-CoA + Diphosphate (R01280, EC 6.2.1.3). Catalysed by long-chain-fatty-acid---CoA ligase: NI26_04550, NI26_06910.
- Hexadecanoyl-[acp] => 3-Oxostearoyl-[acp]. Hexadecanoyl-[acp] + Malonyl-[acyl-carrier protein] <=> 3-Oxostearoyl-[acp] + Acyl-carrier protein + CO2 (R07762, EC 2.3.1.179). Catalysed by 3-oxoacyl-[acyl-carrier-protein] synthase II: NI26_06820.
- 3-Oxostearoyl-[acp] => (3R)-3-Hydroxyoctadecanoyl-[acyl-carrier protein]. 3-Oxostearoyl-[acp] + NADPH + H+ <=> (3R)-3-Hydroxyoctadecanoyl-[acyl-carrier protein] + NADP+ (R07763, EC 1.1.1.100). Catalysed by 3-oxoacyl-[acyl-carrier protein] reductase: NI26_02775, NI26_05820, NI26_13520.

Modules complete in this genome
- beta-Oxidation, acyl-CoA synthesis (M00086)
